One subsystem of 964.22 (emmamglass/ProbioticsAndWomensHealth), a genome-scale metabolic model of Herbaspirillum seropedicae: 4 reactions and 7 genes.
The model file names no subsystems; reactions are grouped by the subsystem or pathway that their identifiers have in BiGG, VMH, KEGG or MetaCyc, so a group may be only a fragment of its pathway.
The model names genes by KEGG entries, such as hse:Hsero_3955. These are probably homologs, not this organism's own genes.

- L-Alanine <=> D-Alanine in the cytosol. ALAR (EC 5.1.1.1), encoded by hse:Hsero_3955 or hse:Hsero_2150 or rrs:RoseRS_2559.
- D-Alanine + 2-Oxoglutarate <=> Pyruvate + D-Glutamate in the cytosol. D-Alanine Aminotransferase (EC 2.6.1.21), encoded by hse:Hsero_4778.
- (Ribitol phosphate)n + ATP + D-Alanine <=> O-D-Alanyl-poly(ribitol phosphate) + PPi + AMP + H+ in the cytosol. D-Alanine:poly(ribitol phosphate) ligase (AMP-forming) (EC 6.1.1.13), encoded by ery:CP97_09335.
- ATP + 2 D-Alanine => ADP + Phosphate + H+ + Ala-Ala in the cytosol. ALAALAr (EC 6.3.2.4), encoded by mbg:BN140_1773 or hse:Hsero_0338.

Subsystem: D-Alanine metabolism